Path2Models BMID000000142759: Glycosaminoglycan biosynthesis - heparan sulfate / heparin
Organism: Sarcophilus harrisii
8 reactions and 9 genes.
The model assigns no subsystems; reactions are grouped by the KEGG pathway of their KEGG reaction, so a group may be only a fragment of its pathway. Arrows are two-way because the pipeline did not curate directions.

1. MNXR59968_i, EC 2.4.1.133
   UDP + MNXM9277 <-> UDP-alpha-D-galactose + D-Xylosylprotein  (intracellular)
   Genes: B4GALT7

2. MNXR59967_i, EC 2.4.2.26
   H(+) + UDP + D-Xylosylprotein <-> UDP-alpha-D-xylose + Protein serine  (intracellular)
   Genes: XYLT1 or XYLT2

3. MNXR59976_i, EC 2.4.1.225
   UDP + MNXM9333 <-> alpha-N-Acetyl-D-glucosaminyl-(1->4)-beta-D-glucuronosyl-(1->3)-beta-D-galactosyl-(1->3)-beta-D-galactosyl-(1->4)-beta-D-xylosylproteoglycan + UDP-alpha-D-glucuronate(3-)  (intracellular)
   Genes: EXT2 or EXT1

4. UDP-N-acetyl-D-glucosamine:beta-D-glucuronosyl-(1->3)-beta-D-galactosyl-(1->3)-beta-D-galactosyl-(1->4)-beta-D-xylosyl-proteoglycan (MNXR59971_i), EC 2.4.1.223
   H(+) + UDP + alpha-N-Acetyl-D-glucosaminyl-(1->4)-beta-D-glucuronosyl-(1->3)-beta-D-galactosyl-(1->3)-beta-D-galactosyl-(1->4)-beta-D-xylosylproteoglycan <-> UDP-N-acetyl-alpha-D-glucosamine(2-) + 3-beta-D-Glucuronosyl-3-beta-D-galactosyl-4-beta-D-galactosyl-O-beta-D-xylosylprotein  (intracellular)
   Genes: EXTL2 or EXTL3

5. UDPglucuronate:3-beta-D-galactosyl-4-beta-D-galactosyl-O-beta-D-xylosylprotein D-glucuronosyltransferase (MNXR56699_i), EC 2.4.1.135
   UDP + 3-beta-D-Glucuronosyl-3-beta-D-galactosyl-4-beta-D-galactosyl-O-beta-D-xylosylprotein <-> 3-beta-D-Galactosyl-4-beta-D-galactosyl-O-beta-D-xylosylprotein + UDP-alpha-D-glucuronate(3-)  (intracellular)
   Genes: B3GAT3

6. MNXR61388_i, EC 2.4.1.225
   UDP + MNXM97345 <-> MNXM13392 + UDP-alpha-D-glucuronate(3-)  (intracellular)
   Genes: EXT2 or EXT1

7. MNXR59977_i, EC 2.4.1.224
   UDP-N-acetyl-alpha-D-glucosamine(2-) + MNXM9333 <-> MNXM13392 + UDP  (intracellular)
   Genes: EXTL1 or EXTL3

8. MNXR61389_i, EC 2.4.1.224
   UDP + MNXM97623 <-> UDP-N-acetyl-alpha-D-glucosamine(2-) + MNXM97345  (intracellular)
   Genes: EXT2 or EXT1

Genes: B3GAT3, XYLT1, XYLT2, B4GALT7, EXTL2, EXTL3, EXT2, EXT1, EXTL1